AGORA2 Streptococcus pneumoniae D39: Pentose and glucuronate interconversions
Organism: Streptococcus pneumoniae D39
6 reactions and 4 genes.

1. L-arabinitol:NADP oxidoreductase, EC 1.1.1.21
   L-arabinitol + Nicotinamide adenine dinucleotide phosphate <=> L-arabinose + proton + Nicotinamide adenine dinucleotide phosphate - reduced  (cytosol)
   Genes: SPD_RS06970

2. L-arabinose isomerase, EC 5.3.1.4
   L-arabinose <=> L-Ribulose  (cytosol)

3. 2-dehydro-3-deoxygluconokinase, EC 2.7.1.178, 2.7.1.45
   2-Dehydro-3-deoxy-D-gluconate + ATP => 2-Dehydro-3-deoxy-D-gluconate 6-phosphate + ADP + proton  (cytosol)
   Genes: SPD_RS01595

4. L-ribulose-5-phosphate 3-epimerase, EC 5.1.3.22, 5.-.-.-
   L-Ribulose 5-phosphate <=> L-Xylulose 5-phosphate  (cytosol)
   Genes: 373153.27.1945_38.peg

5. L-ribulose-phosphate 4-epimerase, EC 5.1.3.4
   L-Ribulose 5-phosphate <=> D-xylulose 5-phosphate(2-)  (cytosol)
   Genes: SPD_RS09800

6. xylose isomerase, EC 5.3.1.5
   aldehydo-D-xylose <=> D-xylulose  (cytosol)

Genes: SPD_RS06970, SPD_RS01595, 373153.27.1945_38.peg, SPD_RS09800